De Novo Triacylglycerol Biosynthesis TG(20:1(11Z)/18:0/22:1(13Z)) (SMP0022616, PW023491)

Organism: Homo sapiens
Category: Metabolite Pathway / Metabolic

Summary
A triglyceride (TG, triacylglycerol, TAG, or triacylglyceride) is an ester derived from glycerol and three fatty acids. Triglycerides are the main constituents of body fat in humans and other animals, as well as vegetable fat. They are also present in the blood to enable the bidirectional transference of adipose fat and blood glucose from the liver, and are a major component of human skin oils. (Wikipedia) De novo biosynthesis of triglycerides is also known as the phosphatidic acid pathway, and it is mainly associated with the liver and adipose tissue. All membrane-localized enzymes are coloured dark green in the image. First, dihydroxyacetone phosphate (or glycerone phosphate) from glycolysis is used by the cytosolic enzyme glycerol-3-phosphate dehydrogenase [NAD(+)] to synthesize sn-glycerol 3-phosphate. Second, the mitochondrial outer membrane enzyme glycerol-3-phosphate acyltransferase esterifies an acyl-group to the sn-1 position of sn-glycerol 3-phosphate to form 1-acyl-sn-glycerol 3-phosphate (lysophosphatidic acid or LPA). The next three steps are localized to the endoplasmic reticulum membrane. The enzyme 1-acyl-sn-glycerol-3-phosphate acyltransferase converts LPA into phosphatidic acid (1,2-diacyl-sn-glycerol 3-phosphate) by esterifying an acyl-group to the sn-2 position of the glycerol backbone. Next, magnesium-dependent phosphatidate phosphatase catalyzes the conversion of phosphatidic acid into diacylglycerol. Last, the enzyme diacylglycerol O-acyltransferase synthesizes triacylglycerol from diacylglycerol and a fatty acyl-CoA.

Reactions and transport
1. NADH + Dihydroxyacetone phosphate + Hydrogen Ion => NAD + Glycerol 3-phosphate; enzyme: Glycerol-3-phosphate dehydrogenase [NAD(+)], cytoplasmic (GPD1)
2. Gondoyl-CoA + Glycerol 3-phosphate => Coenzyme A + LPA(20:1(11Z)/0:0); enzyme: Glycerol-3-phosphate acyltransferase 1, mitochondrial (GPAM)
3. Stearoyl-CoA + LPA(20:1(11Z)/0:0) => Coenzyme A + PA(20:1(11Z)/18:0); enzyme: 1-acyl-sn-glycerol-3-phosphate acyltransferase alpha (AGPAT1)
4. Water + PA(20:1(11Z)/18:0) => DG(20:1(11Z)/18:0/0:0) + Phosphate; enzyme: Phosphatidate phosphatase LPIN1 (LPIN1)
5. DG(20:1(11Z)/18:0/0:0) + Erucoyl-CoA => Coenzyme A + TG(20:1(11Z)/18:0/22:1(13Z)); enzyme: Diacylglycerol O-acyltransferase 1 (DGAT1)

Linked pathways
Glycolysis via Dihydroxyacetone phosphate

Proteins
Glycerol-3-phosphate acyltransferase 1, mitochondrial (GPAM, Q9HCL2); Glycerol-3-phosphate dehydrogenase [NAD(+)], cytoplasmic (GPD1, P21695); 1-acyl-sn-glycerol-3-phosphate acyltransferase alpha (AGPAT1, Q99943); Diacylglycerol O-acyltransferase 1 (DGAT1, O75907); Phosphatidate phosphatase LPIN1 (LPIN1, Q14693)

Metabolites
Coenzyme A; DG(20:1(11Z)/18:0/0:0); Dihydroxyacetone phosphate; Erucoyl-CoA; Glycerol 3-phosphate; Gondoyl-CoA; Hydrogen Ion; LPA(20:1(11Z)/0:0); NAD; NADH; PA(20:1(11Z)/18:0); Phosphate; Stearoyl-CoA; TG(20:1(11Z)/18:0/22:1(13Z)); Water

References
PMID 18238778, PMID 21873652, PMID 16214399, PMID 8944226, PMID 24549054, PMID 7772607, PMID 14702039, PMID 17974005